One subsystem of filtered-Reactions.tbl (DriesClose/Validation-PaRMMoSaHN), a genome-scale metabolic model of an organism or community that the file does not name: 3 reactions and 1 gene.

1. ATP:choline phosphotransferase, EC 2.7.1.32
   ATP + Choline -> H+ + ADP + Phosphocholine  (cytosol)
   Genes: HFBJIN_23840
   KEGG R01021; MetaNetX MNXR96702

2. CTP:choline-phosphate cytidylyltransferase, EC 2.7.7.15
   CTP + Phosphocholine <-> PPi + CDPcholine  (cytosol)
   Genes: HFBJIN_23840
   KEGG R01890; MetaNetX MNXR96686

3. CTP:choline-phosphate cytidylyltransferase, EC 2.7.7.15
   CTP + 2-Trimethylaminoethylphosphonate <-> PPi + CMP-2-trimethylaminoethylphosphonate  (cytosol)
   Genes: HFBJIN_23840
   KEGG R02590; MetaNetX MNXR107600

Subsystem: plasmalogen biosynthesis I (aerobic)